Pathway: Glycine, serine and threonine metabolism - Sphingobium sp. CAP-1
KEGG pathway spca00260
Organism: Sphingobium sp. CAP-1 (Prokaryotes > Bacteria > Alphaproteobacteria > Sphingobium)
Genes are placed on KEGG's reference pathway by orthology. The organism may not use every step.
Only part of this genome's gene assignments is listed here.
Class: Metabolism > Amino acid metabolism

Serine is derived from 3-phospho-D-glycerate, an intermediate of glycolysis, and glycine is derived from serine. Threonine is an essential amino acid, which animals cannot synthesize. In bacteria and plants, threonine is derived from aspartate.

## Glycine cleavage system (module M00621, partly present)
1. Glycine + Lipoylprotein => [Protein]-S8-aminomethyldihydrolipoyllysine + CO2. Reaction R03425.
2. [Protein]-S8-aminomethyldihydrolipoyllysine + Tetrahydrofolate <=> Dihydrolipoylprotein + 5,10-Methylenetetrahydrofolate + Ammonia (R04125, EC 2.1.2.10). Catalysed by glycine cleavage system T protein (aminomethyltransferase): gcvT (GL174_02250).
3. Dihydrolipoylprotein => Lipoylprotein. Dihydrolipoylprotein + NAD+ <=> Lipoylprotein + NADH + H+ (R03815, EC 1.8.1.4). Catalysed by dihydrolipoyl dehydrogenase: lpdA (GL174_04315), lpdA (GL174_21380).
4. From the substrate of step 2: Glycine + Tetrahydrofolate => Ammonia + 5,10-Methylenetetrahydrofolate. Glycine + Tetrahydrofolate + NAD+ <=> 5,10-Methylenetetrahydrofolate + Ammonia + CO2 + NADH + H+ (R01221, EC 1.4.1.27). Catalysed by dihydrolipoyl dehydrogenase: lpdA; glycine cleavage system T protein (aminomethyltransferase): gcvT; glycine cleavage system H protein: gcvH (GL174_02255).

## Further reactions
  L-Aspartate 4-semialdehyde <=> L-Homoserine. L-Homoserine + NAD+ <=> L-Aspartate 4-semialdehyde + NADH + H+ (R01773, EC 1.1.1.3). Catalysed by homoserine dehydrogenase: GL174_09865.
  L-Aspartate 4-semialdehyde <=> L-Homoserine. L-Homoserine + NADP+ <=> L-Aspartate 4-semialdehyde + NADPH + H+ (R01775, EC 1.1.1.3). Catalysed by homoserine dehydrogenase: GL174_09865.
  L-Homoserine => O-Phospho-L-homoserine. ATP + L-Homoserine <=> ADP + O-Phospho-L-homoserine (R01771, EC 2.7.1.39). Catalysed by homoserine kinase type II: thrB (GL174_02060).
  O-Phospho-L-serine => L-Serine. O-Phospho-L-serine + H2O <=> L-Serine + Orthophosphate (R00582, EC 3.1.3.3). Catalysed by phosphoserine phosphatase: serB (GL174_16435).
  Glycine => 5-Aminolevulinate. Succinyl-CoA + Glycine <=> 5-Aminolevulinate + CoA + CO2 (R00830, EC 2.3.1.37). Catalysed by 5-aminolevulinate synthase: hemA (GL174_04705).
  D-Glycerate => 3-Phospho-D-glycerate. ATP + D-Glycerate <=> ADP + 3-Phospho-D-glycerate (R01514, EC 2.7.1.31). Catalysed by D-glycerate 3-kinase: GL174_17735.
  2-Phospho-D-glycerate <=> 3-Phospho-D-glycerate (R01518, EC 5.4.2.11). Catalysed by 2,3-bisphosphoglycerate-dependent phosphoglycerate mutase: gpmA (GL174_06710).
